bsubtilis (hollowjellyfish0405/GEM-Analysis-gapseq-AlphaGEM-Zebrafish): stellatic acid biosynthesis
Organism: an organism or community that the file does not name
3 reactions and 1 gene.

reaction | equation | compartment | EC | gene rule | PMID
Dimethylallyl-diphosphate:isopentenyl-diphosphate | Isopentenyldiphosphate + DMAPP ⇌ PPi + H+ + Geranyldiphosphate | cytosol | 2.5.1.1 | sp_P54383_P54383 | -
Geranyl-diphosphate:isopentenyl-diphosphate geranyltrans-transferase | Isopentenyldiphosphate + Geranyldiphosphate → PPi + H+ + Farnesyldiphosphate | cytosol | 2.5.1.10 | sp_P54383_P54383 | -
trans,trans-Farnesyl-diphosphate:isopentenyl-diphosphate farnesyltranstransferase | Isopentenyldiphosphate + Farnesyldiphosphate → PPi + H+ + Geranylgeranyl diphosphate | cytosol | 2.5.1.29 | sp_P54383_P54383 | -